Vancomycin resistance - Bifidobacterium animalis subsp. animalis ATCC 25527
KEGG pathway bni01502
Organism: Bifidobacterium animalis subsp. animalis ATCC 25527 (Prokaryotes > Bacteria > Actinomycetota > Bifidobacterium)
Projected from a reference pathway through KEGG orthologs, so not all of it need apply to this organism.
Class: Human Diseases > Drug resistance: antimicrobial

Genes
  ddl (BANAN_01290): D-alanyl-alanine synthetase A [K01921; EC 6.3.2.4]
  BANAN_02965: alanine racemase [K01775; EC 5.1.1.1]
  BANAN_05870: UDP-N-acetylmuramoyl-tripeptide--D-alanyl-D-alanine ligase [K01929; EC 6.3.2.10]
  mraY (BANAN_05865): phospho-N-acetylmuramoyl-pentapeptide-transferase [K01000; EC 2.7.8.13]
  murG (BANAN_05850): undecaprenyldiphospho-muramoylpentapeptide beta-N-acetylglucosaminyltransferase [K02563; EC 2.4.1.227]
